Transport, Outer Membrane Porin in an organism or community that the file does not name
Subsystem of ModelinRefCondition_4hpro_LT (SystemsBioinformatics/cbmpy), a genome-scale metabolic model of an organism or community that the file does not name. It holds 44 reactions.
The model file names no subsystems; reactions are grouped by the subsystem or pathway that their identifiers have in BiGG, VMH, KEGG or MetaCyc, so a group may be only a fragment of its pathway.

1. calcium (Ca+2) transport via diffusion (extracellular to periplasm), EC 3.6.3.8
   Calcium [extracellular space] <-> Calcium [periplasm]

2. L-glutamate transport via diffusion (extracellular to periplasm)
   L-Glutamate [extracellular space] <-> L-Glutamate [periplasm]

3. Glycine transport via diffusion (extracellular to periplasm)
   Glycine [extracellular space] <-> Glycine [periplasm]

4. L-glutamine transport via diffusion (extracellular to periplasm)
   L-Glutamine [extracellular space] <-> L-Glutamine [periplasm]

5. iron (II) transport via diffusion (extracellular to periplasm)
   Fe2+ [extracellular space] <-> Fe2+ [periplasm]

6. molybdate transport via diffusion (extracellular to periplasm)
   Molybdate [extracellular space] <-> Molybdate [periplasm]

7. H2O transport via diffusion (extracellular to periplasm)
   H2O [extracellular space] <-> H2O [periplasm]

8. proton transport via diffusion (extracellular to periplasm)
   H+ [extracellular space] <-> H+ [periplasm]

9. Malate transport via diffusion (extracellular to periplasm)
   L-Malate [extracellular space] <-> L-Malate [periplasm]

10. pyruvate transport via diffusion (extracellular to periplasm)
   Pyruvate [extracellular space] <-> Pyruvate [periplasm]

11. alpha-ketoglutarate transport via diffusion (extracellular to periplasm)
   2-Oxoglutarate [extracellular space] <-> 2-Oxoglutarate [periplasm]

12. hydrogen transport
   H2 [extracellular space] <-> H2 [periplasm]

13. sucrose transport transport via diffusion (extracellular to periplasm)
   Sucrose [extracellular space] <-> Sucrose [periplasm]

14. glucose transport via diffusion (extracellular to periplasm)
   D-Glucose [extracellular space] <-> D-Glucose [periplasm]

15. L-leucine transport via diffusion (extracellular to periplasm)
   L-Leucine [extracellular space] <-> L-Leucine [periplasm]

16. copper (Cu+2) transport via diffusion (extracellular to periplasm)
   Cu2+ [extracellular space] <-> Cu2+ [periplasm]

17. L-alanine transport via diffusion (extracellular to periplasm)
   L-Alanine [extracellular space] <-> L-Alanine [periplasm]

18. ammonia transport via diffusion (extracellular to periplasm)
   Ammonium [extracellular space] <-> Ammonium [periplasm]

19. L-arginine transport via diffusion (extracellular to periplasm)
   L-Arginine [extracellular space] <-> L-Arginine [periplasm]

20. sulfate transport via diffusion (extracellular to periplasm)
   Sulfate [extracellular space] <-> Sulfate [periplasm]

21. spermidine transport via diffusion (extracellular to periplasm)
   Spermidine [extracellular space] <-> Spermidine [periplasm]

22. L-proline transport via diffusion (extracellular to periplasm)
   L-Proline [extracellular space] <-> L-Proline [periplasm]

23. putrescine transport via diffusion (extracellular to periplasm)
   Putrescine [extracellular space] <-> Putrescine [periplasm]

24. Ethanol transport via diffusion (extracellular to periplasm)
   Ethanol [extracellular space] <-> Ethanol [periplasm]

25. L-histidine transport via diffusion (extracellular to periplasm)
   L-Histidine [extracellular space] <-> L-Histidine [periplasm]

26. oxygen transport via diffusion (extracellular to periplasm)
   O2 [extracellular space] <-> O2 [periplasm]

27. iron (III) transport via diffusion (extracellular to periplasm)
   Fe3+ [extracellular space] <-> Fe3+ [periplasm]

28. acetate transport via diffusion (extracellular to periplasm)
   Acetate [extracellular space] <-> Acetate [periplasm]

29. Manganese (Mn+2) transport via diffusion (extracellular to periplasm)
   Mn2+ [extracellular space] <-> Mn2+ [periplasm]

30. sodium transport via diffusion (extracellular to periplasm)
   Sodium [extracellular space] <-> Sodium [periplasm]

31. L-lysine transport via diffusion (extracellular to periplasm)
   L-Lysine [extracellular space] <-> L-Lysine [periplasm]

32. Urea transport via diffusion (extracellular to periplasm)
   Urea [extracellular space] <-> Urea [periplasm]

33. nitrate transport via diffusion (extracellular to periplasm)
   Nitrate [extracellular space] <-> Nitrate [periplasm]

34. fumarate transport via diffusion (extracellular to periplasm)
   Fumarate [extracellular space] <-> Fumarate [periplasm]

35. D-fructose transport via diffusion (extracellular to periplasm)
   D-Fructose [extracellular space] <-> D-Fructose [periplasm]

36. cobalt (Co+2) transport via diffusion (extracellular to periplasm)
   Co2+ [extracellular space] <-> Co2+ [periplasm]

37. succinate transport via diffusion (extracellular to periplasm)
   Succinate [extracellular space] <-> Succinate [periplasm]

38. Cyanate transport via diffusion (extracellular to periplasm)
   Cyanate [extracellular space] <-> Cyanate [periplasm]

39. phosphate transport via diffusion (extracellular to periplasm)
   Phosphate [extracellular space] <-> Phosphate [periplasm]

40. citrate transport via diffusion (extracellular to periplasm)
   Citrate [extracellular space] <-> Citrate [periplasm]

41. L-serine transport via diffusion (extracellular to periplasm)
   L-Serine [extracellular space] <-> L-Serine [periplasm]

42. CO2 transport via diffusion (extracellular to periplasm)
   CO2 [extracellular space] <-> CO2 [periplasm]

43. zinc (Zn+2) transport via diffusion (extracellular to periplasm)
   Zinc [extracellular space] <-> Zinc [periplasm]

44. magnesium (Mg+2) transport via diffusion (extracellular to periplasm)
   magnesium [extracellular space] <-> magnesium [periplasm]